A KEGG organism pathway
Organism: Herbaspirillum sp. DW155 (Prokaryotes > Bacteria > Betaproteobacteria > Herbaspirillum)
Genes are placed on KEGG's reference pathway by orthology. The organism may not use every step.

Reactions:
Penicillin => 6-Aminopenicillanate. Penicillin + H2O <=> Carboxylate + 6-Aminopenicillanate (R02170, EC 3.5.1.11). Catalysed by penicillin G amidase: HBDW_07240.
Penicillin => Penicilloic acid. Penicillin + H2O <=> Penicilloic acid (R06363, EC 3.5.2.6). Catalysed by beta-lactamase class A: HBDW_24870.

Other genes on the map:
bla (HBDW_34730): (GenBank) class

Name of this pathway: Penicillin and cephalosporin biosynthesis - Herbaspirillum sp. DW155
KEGG pathway hew00311
Class: Metabolism > Biosynthesis of other secondary metabolites

Penicillins (Penams) and cephalosporins (cephems) are beta-lactam antibiotics containing 6-aminopenicillanate (6-APA) and 7-aminocephalosporanate (7-ACA) nuclei, respectively. 6-APA and 7-ACA are key intermediates for a variety of semisynthetic penicillin and cephalosporin derivatives. Penicillins are produced only by fungi, while cephalosporins (including cephamycins) are produced by fungi and bacteria. Both antibiotics are synthesized from L-2-aminoadipate, L-cysteine and L-valine through a common pathway. It starts with the condensation of these three amino acids by the non-ribosomal peptide synthetase to form the tripeptide delta-(L-2-aminoadipyl)-L-cysteinyl-D-valine (ACV). The linear ACV tripeptide is then converted to bicyclic isopenicillin N by isopenicillin N synthase, in which the beta-lactam ring is formed. Isopenicillin N is the branch point of penicillin and cephalosporin pathways.
